One subsystem of AGORA 1.03 Citrobacter youngae ATCC 29220, a genome-scale metabolic model of Citrobacter youngae ATCC 29220: 18 reactions and 17 genes.

1. D-Fructose 1-Phosphate D-Glyceraldehyde-3-Phosphate-Lyase, EC 4.1.2.13
   D-Fructose 1-phosphate ⇌ Dihydroxyacetone phosphate + D-Glyceraldehyde  (cytosol)
   Genes: 500640.5.peg.4326

2. L-fuculose 1-phosphate aldolase, EC 4.1.2.17
   L-Fuculose 1-phosphate ⇌ Dihydroxyacetone phosphate + (S)-lactaldehyde  (cytosol)
   Genes: 500640.5.peg.4206

3. Rhamnulose-1-phosphate aldolase, EC 4.1.2.19
   L-Rhamnulose 1-phosphate ⇌ Dihydroxyacetone phosphate + (S)-lactaldehyde  (cytosol)
   Genes: 500640.5.peg.4654

4. L-fucose isomerase, EC 5.3.1.3
   L-fucose ⇌ L-fuculose  (cytosol)
   Genes: 500640.5.peg.4208

5. L-fuculokinase, EC 2.7.1.51
   ATP + L-fuculose → ADP + L-Fuculose 1-phosphate + proton  (cytosol)
   Genes: 500640.5.peg.4209

6. Hexokinase (D-Mannose:ATP), EC 2.7.1.1, 2.7.1.7
   ATP + D-Mannose → ADP + proton + D-Mannose 6-phosphate  (cytosol)

7. Mannose-6-Phosphate Isomerase, EC 5.3.1.8
   D-Mannose 6-phosphate ⇌ D-Fructose 6-phosphate  (cytosol)
   Genes: 500640.5.peg.1484 or 500640.5.peg.2642

8. mannitol-1-phosphate 5-dehydrogenase, EC 1.1.1.17
   D-Mannitol 1-phosphate + Nicotinamide adenine dinucleotide ⇌ D-Fructose 6-phosphate + proton + Nicotinamide adenine dinucleotide - reduced  (cytosol)
   Genes: 500640.5.peg.198

9. sorbitol-6-phosphate dehydrogenase, EC 1.1.1.140
   Nicotinamide adenine dinucleotide + D-Sorbitol 6-phosphate ⇌ D-Fructose 6-phosphate + proton + Nicotinamide adenine dinucleotide - reduced  (cytosol)
   Genes: 500640.5.peg.4067

10. Phosphomannomutase, EC 5.4.2.8
   D-Mannose 1-phosphate ⇌ D-Mannose 6-phosphate  (cytosol)
   Genes: 500640.5.peg.2176

11. Mannose-1-Phosphate Guanylyltransferase (GDP), EC 2.7.7.22
   GDP + proton + D-Mannose 1-phosphate → GDP-alpha-D-mannose(2-) + hydrogenphosphate  (cytosol)
   Genes: 500640.5.peg.2177

12. GDP-D-Mannose Dehydratase, EC 4.2.1.47
   GDP-alpha-D-mannose(2-) → GDP-4-dehydro-6-deoxy-alpha-D-mannose(2-) + Water  (cytosol)
   Genes: 500640.5.peg.2181

13. GDP-L-Fucose Synthase, EC 1.1.1.271
   GDP-4-dehydro-6-deoxy-alpha-D-mannose(2-) + proton + Nicotinamide adenine dinucleotide phosphate - reduced → GDP-L-fucose(2-) + Nicotinamide adenine dinucleotide phosphate  (cytosol)
   Genes: 500640.5.peg.2180

14. L-rhamnose isomerase, EC 5.3.1.14
   L-Rhamnose ⇌ L-Rhamnulose  (cytosol)
   Genes: 500640.5.peg.4653

15. rhamnulokinase, EC 2.7.1.5
   ATP + L-Rhamnulose → ADP + proton + L-Rhamnulose 1-phosphate  (cytosol)
   Genes: 500640.5.peg.4652

16. D-Sorbitol Dehydrogenase (D-Fructose Producing), EC 1.1.1.14, 1.1.1.15
   Nicotinamide adenine dinucleotide + D-glucitol → D-Fructose + proton + Nicotinamide adenine dinucleotide - reduced  (cytosol)
   Genes: 500640.5.peg.748

17. Hexokinase (D-Fructose:ATP), EC 2.7.1.1, 2.7.1.4
   ATP + D-Fructose → ADP + D-Fructose 6-phosphate + proton  (cytosol)

18. xylose isomerase, EC 5.3.1.5
   D-glucose ⇌ D-Fructose  (cytosol)
   Genes: 500640.5.peg.231

Subsystem: Fructose and mannose metabolism